Nitrogen Metabolism in Escherichia coli str. K-12 substr. MG1655
Subsystem of ala_ana (SBRG/MetPath), a genome-scale metabolic model of Escherichia coli str. K-12 substr. MG1655. It holds 13 reactions and 16 genes.

1. 4-(2-Aminoethyl)-1,2-benzenediol:oxygen oxidoreductase(deaminating)(flavin-containing), EC 1.4.3.21, 1.4.3.4, 1.4.9.2
   Dopamine + H2O + O2 => 3,4-Dihydroxyphenylacetaldehyde + Hydrogen peroxide + Ammonium  (periplasm)
   Genes: tynA

2. Allantoinase, EC 3.5.2.5
   Allantoin + H2O => Allantoate + H+  (cytosol)
   Genes: allB

3. Cyanate aminohydrolase, EC 4.2.1.104
   Cyanate + 3 H+ + Bicarbonate => 2 CO2 + Ammonium  (cytosol)
   Genes: cynS

4. NADH:flavorubredoxin oxidoreductase, EC 1.7.1.14
   H+ + NADH + 2 Nitric oxide => H2O + Nitrous oxide + NAD+  (cytosol)
   Genes: norV and norW

5. Nitrate reductase (Ubiquinol-8)
   Ubiquinol-8 [cytosol] + Nitrate [periplasm] => Ubiquinone-8 [cytosol] + H2O [periplasm] + Nitrite [periplasm]
   Genes: (napB and napA) and napC and napG and napH

6. Nitrite Reductase (Ubiquinole-8, periplasm)
   3 Ubiquinol-8 [cytosol] + 2 H+ [periplasm] + Nitrite [periplasm] => 3 Ubiquinone-8 [cytosol] + 2 H2O [periplasm] + Ammonium [periplasm]
   Genes: nrfA and nrfB and nrfC and nrfD

7. Nitrite Reductase (Menaquinole-8, periplasm)
   3 Menaquinol 8 [cytosol] + 2 H+ [periplasm] + Nitrite [periplasm] => 3 Menaquinone 8 [cytosol] + 2 H2O [periplasm] + Ammonium [periplasm]
   Genes: nrfA and nrfB and nrfC and nrfD

8. Nitrate reductase (Menaquinol-8) (periplasm), EC 1.7.99.4
   Menaquinol 8 [cytosol] + Nitrate [periplasm] => Menaquinone 8 [cytosol] + H2O [periplasm] + Nitrite [periplasm]
   Genes: (napB and napA) and napC

9. Nitric oxide dioxygenase, EC 1.14.12.17
   NADH + 2 Nitric oxide + 2 O2 => H+ + NAD+ + 2 Nitrate  (cytosol)
   Genes: hmp

10. Nitric oxide dioxygenase, EC 1.14.12.17
   NADPH + 2 Nitric oxide + 2 O2 => H+ + NADP+ + 2 Nitrate  (cytosol)
   Genes: hmp

11. Phenethylamine oxidase, EC 1.4.3.21, 1.4.3.22, 1.4.3.4
   H2O + O2 + Phenethylamine => Hydrogen peroxide + Ammonium + Phenylacetaldehyde  (periplasm)
   Genes: tynA

12. Tyramine:oxygen oxidoreductase(deaminating)(flavin-containing) (periplasm), EC 1.4.3.21, 1.4.3.22, 1.4.3.4
   H2O + O2 + Tyramine => 4-Hydroxyphenylacetaldehyde + Hydrogen peroxide + Ammonium  (periplasm)
   Genes: tynA

13. Ureidoglycolate hydrolase, EC 3.5.1.116, 3.5.3.19
   2 H+ + H2O + (-)-Ureidoglycolate => CO2 + Glyoxylate + 2 Ammonium  (cytosol)
   Genes: allA